Base excision repair - Corynebacterium pseudotuberculosis Cp162
KEGG pathway cou03410
Organism: Corynebacterium pseudotuberculosis Cp162 (Prokaryotes > Bacteria > Actinomycetota > Corynebacterium)
The steps and any description are KEGG's general ones. This genome's genes are matched to them by orthology.
Class: Genetic Information Processing > Replication and repair

[Genes]
- nth (CP162_01165): endonuclease III [K10773; EC 3.2.2.-, 4.2.99.18]
- CP162_06500: uracil-DNA glycosylase [K03648; EC 3.2.2.27]
- CP162_09160: A/G-specific adenine glycosylase [K03575; EC 3.2.2.31]
- mutM (CP162_04385): bifunctional DNA-formamidopyrimidine glycosylase/DNA-(apurinic or apyrimidinic site) lyase [K10563; EC 3.2.2.23, 4.2.99.18]
- CP162_10550: Fpg/Nei family DNA glycosylase [K10563; EC 3.2.2.23, 4.2.99.18]
- CP162_03260: Fpg/Nei family DNA glycosylase [K05522; EC 3.2.2.-, 4.2.99.18]
- CP162_00520: DNA-3-methyladenine glycosylase I [K01246; EC 3.2.2.20]
- CP162_03255: mismatch-specific DNA-glycosylase [K03649; EC 3.2.2.28]
- CP162_02520: exodeoxyribonuclease III [K01142; EC 3.1.11.2]
- CP162_09440: exodeoxyribonuclease III [K01142; EC 3.1.11.2]
- polA (CP162_06435): DNA polymerase I [K02335; EC 2.7.7.7]
- ligA (CP162_06745): NAD-dependent DNA ligase LigA [K01972; EC 6.5.1.2]
